AGORA 1.03 Helicobacter cinaedi CCUG 18818: Purine catabolism
Organism: Helicobacter cinaedi CCUG 18818
5 reactions and 1 gene.

1. 5aizc decarboxylase
   5-amino-1-(5-phospho-D-ribosyl)imidazole-4-carboxylate + H+ -> 5-amino-1-(5-phospho-D-ribosyl)imidazole + CO2  (cytosol)
   Genes: 537971.5.peg.1830

2. R06605 (unclear reaction, KEGG)
   5-Hydroxy-2-oxo-4-ureido-2,5-dihydro-1H-imidazole-5-carboxylate + H+ -> (R)-Allantoin + CO2  (cytosol)

3. 2-oxo-4-hydroxy-4-carboxy-5-ureidoimidazoline decarboxylase
   5-Hydroxy-2-oxo-4-ureido-2,5-dihydro-1H-imidazole-5-carboxylate + H+ -> Allantoin + CO2  (cytosol)

4. RE3352C
   5-Hydroxyisourate + H2O <-> Allantoin + CO2  (cytosol)

5. 5-Nucleotidase (IMP), EC 3.1.3.5, 3.1.3.99
   H2O + IMP -> Inosine + phosphate  (cytosol)